Nicotinate and nicotinamide metabolism - Escherichia coli LY180
KEGG pathway ecol00760
Organism: Escherichia coli LY180 (Prokaryotes > Bacteria > Enterobacteria > Escherichia)
The steps and any description are KEGG's general ones. This genome's genes are matched to them by orthology.
Class: Metabolism > Metabolism of cofactors and vitamins

## NAD biosynthesis, aspartate => quinolinate => NAD (module M00115, complete in this genome)
Step 1: L-Aspartate => Iminoaspartate. L-Aspartate + Oxygen <=> Iminoaspartate + Hydrogen peroxide (R00481, EC 1.4.3.16). Catalysed by L-aspartate oxidase: LY180_13205.
Step 2: Iminoaspartate => Quinolinate. Quinolinate + 2 H2O + Orthophosphate <=> Iminoaspartate + Glycerone phosphate (R04292, EC 2.5.1.72). Catalysed by quinolinate synthase: LY180_03955.
Step 3: Quinolinate => Nicotinate D-ribonucleotide. Nicotinate D-ribonucleotide + Diphosphate + CO2 <=> Quinolinate + 5-Phospho-alpha-D-ribose 1-diphosphate (R03348, EC 2.4.2.19). Catalysed by nicotinate-nucleotide pyrophosphorylase (carboxylating): LY180_00525.
Step 4: Nicotinate D-ribonucleotide <=> Deamino-NAD+. ATP + Nicotinate D-ribonucleotide <=> Diphosphate + Deamino-NAD+ (R03005, EC 2.7.7.1, 2.7.7.18). Catalysed by nicotinate-nucleotide adenylyltransferase: LY180_03450; HTH-type transcriptional regulator, transcriptional repressor of NAD biosynthesis genes: LY180_23040.
Step 5: Deamino-NAD+ => NAD+. ATP + Deamino-NAD+ + Ammonia <=> AMP + Diphosphate + NAD+ (R00189, EC 6.3.1.5). Catalysed by NAD+ synthase: nadE (LY180_09055).

## Further reactions
  Succinate semialdehyde => Succinate. Succinate semialdehyde + NAD+ + H2O <=> Succinate + NADH + H+ (R00713, EC 1.2.1.16). Catalysed by succinate-semialdehyde dehydrogenase / glutarate-semialdehyde dehydrogenase: gabD (LY180_13480).
  Succinate semialdehyde => Succinate. Succinate semialdehyde + NADP+ + H2O <=> Succinate + NADPH + H+ (R00714, EC 1.2.1.16, 1.2.1.79). Catalysed by succinate-semialdehyde dehydrogenase / glutarate-semialdehyde dehydrogenase: gabD.
  Nicotinate D-ribonucleotide <=> Nicotinate. Nicotinate D-ribonucleotide + Diphosphate + ADP + Orthophosphate <=> Nicotinate + 5-Phospho-alpha-D-ribose 1-diphosphate + ATP + H2O + H+ (R01724, EC 6.3.4.21). Catalysed by nicotinate phosphoribosyltransferase: LY180_04895.
  Nicotinate D-ribonucleotide => Nicotinate D-ribonucleoside. Nicotinate D-ribonucleotide + H2O <=> Nicotinate D-ribonucleoside + Orthophosphate (R03346, EC 3.1.3.5). Catalysed by 5'-nucleotidase: LY180_22430; 5'-nucleotidase: LY180_03605; 5'/3'-nucleotidase: surE (LY180_13940); 5'-nucleotidase / UDP-sugar diphosphatase: ushA (LY180_02740).
  Nicotinate D-ribonucleoside <=> Nicotinate. Nicotinate D-ribonucleoside + Orthophosphate <=> Nicotinate + alpha-D-Ribose 1-phosphate + H+ (R02295, EC 2.4.2.1). Catalysed by purine-nucleoside phosphorylase: deoD (LY180_23010).
  Deamino-NAD+ => Nicotinate D-ribonucleotide. Deamino-NAD+ + H2O <=> AMP + Nicotinate D-ribonucleotide (R03004, EC 3.6.1.22, 3.6.1.9). Catalysed by NAD+ diphosphatase: nudC (LY180_20955); nucleoside triphosphate diphosphatase: mazG (LY180_14130).
  Nicotinamide => Nicotinate. Nicotinamide + H2O <=> Nicotinate + Ammonia (R01268, EC 3.5.1.19). Catalysed by nicotinamidase/pyrazinamidase: LY180_09205.
  NAD+ => Nicotinamide D-ribonucleotide. NAD+ + H2O <=> AMP + Nicotinamide D-ribonucleotide (R00103, EC 3.6.1.22, 3.6.1.9). Catalysed by NAD+ diphosphatase: nudC; nucleoside triphosphate diphosphatase: mazG.
  Nicotinamide D-ribonucleotide <=> NAD+. ATP + Nicotinamide D-ribonucleotide <=> Diphosphate + NAD+ (R00137, EC 2.7.7.1, 2.7.7.18). Catalysed by nicotinate-nucleotide adenylyltransferase: LY180_03450; HTH-type transcriptional regulator, transcriptional repressor of NAD biosynthesis genes: LY180_23040.
  NAD+ => NADP+. ATP + NAD+ <=> ADP + NADP+ (R00104, EC 2.7.1.23). Catalysed by NAD+ kinase: ppnK (LY180_13400).
  NAD+ <=> NADP+. NADPH + NAD+ <=> NADP+ + NADH (R00112, EC 1.6.1.1). Catalysed by NAD(P) transhydrogenase: LY180_20790.
  NAD+ => Nicotinamide. NAD+ + Histone N6-acetyl-L-lysine + H2O <=> Nicotinamide + Histone-L-lysine + O-Acetyl-ADP-ribose + H+ (R10633, EC 2.3.1.286). Catalysed by NAD-dependent protein deacetylase/lipoamidase: LY180_05805.
  NAD+ => Nicotinamide. NAD+ + Protein N6-acetyl-L-lysine + H2O <=> Nicotinamide + Protein lysine + O-Acetyl-ADP-ribose + H+ (R10634, EC 2.3.1.286). Catalysed by NAD-dependent protein deacetylase/lipoamidase: LY180_05805.
  NAD+ <=> NADP+. NADPH + NAD+ + H+ <=> NADP+ + NADH + H+ (R13176, EC 7.1.1.1). Catalysed by proton-translocating NAD(P)+ transhydrogenase subunit alpha: pntA (LY180_08360); proton-translocating NAD(P)+ transhydrogenase subunit beta: pntB (LY180_08355).
  Nicotinamide D-ribonucleotide => Nicotinate D-ribonucleotide. Nicotinamide D-ribonucleotide + H2O <=> Nicotinate D-ribonucleotide + Ammonia (R02322, EC 3.5.1.42). Catalysed by nicotinamide-nucleotide amidase: LY180_13680.
  Nicotinamide D-ribonucleotide => Nicotinamide-beta-riboside. Nicotinamide D-ribonucleotide + H2O <=> Nicotinamide-beta-riboside + Orthophosphate (R02323, EC 3.1.3.5). Catalysed by 5'-nucleotidase: LY180_22430; 5'-nucleotidase: LY180_03605; 5'/3'-nucleotidase: surE; 5'-nucleotidase / UDP-sugar diphosphatase: ushA.
  Nicotinamide-beta-riboside <=> Nicotinamide. Nicotinamide-beta-riboside + Orthophosphate <=> Nicotinamide + alpha-D-Ribose 1-phosphate (R02294, EC 2.4.2.1). Catalysed by purine-nucleoside phosphorylase: deoD.
  Nicotinamide-beta-riboside => Nicotinamide D-ribonucleotide. ATP + Nicotinamide-beta-riboside <=> ADP + Nicotinamide D-ribonucleotide (R02324, EC 2.7.1.22). Catalysed by HTH-type transcriptional regulator, transcriptional repressor of NAD biosynthesis genes: LY180_23040.

## Modules complete in this genome
  NAD biosynthesis, aspartate => quinolinate => NAD (M00115)
